1310.8 (emmamglass/PATHGENN): Cysteine and methionine metabolism
Organism: Streptococcus sobrinus
24 reactions and 25 genes.
The model file names no subsystems; reactions are grouped by the subsystem or pathway that their identifiers have in BiGG, VMH, KEGG or MetaCyc, so a group may be only a fragment of its pathway.
Gene identifiers with a prefix, such as ssob:DK181_03200, appear to be sequence matches in KEGG and can belong to other species.

- 4-methylthio 2-oxobutyrate + L-Glutamate ⇌ L-Methionine + 2-Oxoglutarate in the cytosol. 2-keto-4-methylthiobutyrate transamination (EC 2.6.1.5, 2.6.1.57), encoded by ssob:DK181_03200 or mdv:C5Q96_00430 or ssob:DK181_07555.
- H2O + ATP + L-Methionine → Phosphate + PPi + S-Adenosyl-L-methionine + H+ in the cytosol. Methionine Adenosyltransferase (EC 2.5.1.6), encoded by ssob:DK181_04675.
- S-Adenosyl-L-methionine + Homocysteine → S-Adenosyl-homocysteine + L-Methionine + H+ in the cytosol. S-Adenosyl-L-methionine:L-homocysteine S-methyltransferase (EC 2.1.1.10), encoded by ssob:DK181_05715.
- DNA cytosine + S-Adenosyl-L-methionine ⇌ DNA 5-methylcytosine + S-Adenosyl-homocysteine + H+ in the cytosol. DNA (cytosine-5-)-methyltransferase (EC 2.1.1.37), encoded by dsw:QR90_05065.
- H2O + S-Adenosyl-homocysteine ⇌ S-Ribosylhomocysteine + Adenine in the cytosol. S-Adenosyl-L-homocysteine homocysteinylribohydrolase (EC 3.2.2.9), encoded by ssob:DK181_08165.
- methylthioribose-1-phosphate + Adenine → 5-Methylthioadenosine + Phosphate in the cytosol. S-Methyl-5'-Thioadenosine:Phosphate S-Methyl-5-Thio-Alpha-D-Ribosyl-Transferase (EC 2.4.2.28), encoded by thef:E1B22_09150.
- H2O + 5-Methylthioadenosine ⇌ 5-Methylthio-D-ribose + Adenine in the cytosol. 5'-methylthioadenosine nucleosidase (EC 3.2.2.16, 3.2.2.9), encoded by ssob:DK181_08165.
- S-Ribosylhomocysteine → N-(3-Oxododecanoyl)homoserine lactone + Homocysteine in the cytosol. S-(5-deoxy-D-ribos-5-yl)-L-homocysteine homocysteine-lyase[(4S)-4,5-dihydroxypentan-2,3-dione-forming] (EC 4.4.1.21), encoded by ssob:DK181_01720.
- Homocysteine + 5-Methyltetrahydropteroyltri-L-glutamate → Tetrahydropteroyltri-L-glutamate + L-Methionine in the cytosol. 5-Methyltetrahydropteroyltriglutamate---Homocysteine S-Methyltransferase (EC 2.1.1.14), encoded by ssob:DK181_08315 or ssob:DK181_02295 or ssob:DK181_06535 or ssob:DK181_06685.
- Homocysteine + 5-Methyltetrahydrofolate ⇌ L-Methionine + Tetrahydrofolate in the cytosol. 5-Methyltetrahydrofolate:L-homocysteine S-methyltransferase (EC 2.1.1.13), encoded by daa:AKL17_2636.
- H2O + L-Methionine + trdox ⇌ L-Methionine S-oxide + trdrd in the cytosol. L-methionine:oxidized-thioredoxin S-oxidoreductase (EC 1.8.4.13, 1.8.4.14), encoded by ssob:DK181_04575.
- 3-Mercaptolactate + NAD ⇌ Mercaptopyruvate + NADH + H+ in the cytosol. 3-Mercaptolactate:NAD+ oxidoreductase (EC 1.1.1.27), encoded by ssob:DK181_05760 or ssob:DK181_06235.
- Sulfite + Mercaptopyruvate ⇌ Pyruvate + H2S2O3 in the cytosol. 3-Mercaptopyruvate:cyanide sulfurtransferase (EC 2.8.1.2), encoded by frc:KX01_414.
- L-Cystine + H2O ⇌ Thiocysteine + NH3 + Pyruvate in the cytosol. L-Cystine L-Cysteine-Lyase (Deaminating) (EC 4.4.1.1, 4.4.1.8), encoded by ssob:DK181_08605.
- Acetyl-CoA + L-Serine ⇌ CoA + O-Acetyl-L-serine in the cytosol. Serine Acetyltransferase (EC 2.3.1.30), encoded by ssob:DK181_09365.
- H2S + O-Acetyl-L-serine → Acetate + L-Cysteine in the cytosol. Cysteine Synthase (EC 2.5.1.47, 2.5.1.65), encoded by ssob:DK181_08865.
- H2O + L-Cysteine → NH3 + Pyruvate + H+ + H2S in the cytosol. L-Cysteine Hydrogen-Sulfide-Lyase (Deaminating; Pyruvate-Forming) (EC 4.1.99.1, 4.4.1.1, 4.4.1.28), encoded by ssob:DK181_08605.
- O-Acetyl-L-homoserine + H2S → Acetate + Homocysteine in the cytosol. O-Acetyl-L-Homoserine:Hydrogen Sulfide S-(3-Amino-3-Carboxypropyl)Transferase (EC 2.5.1.49, 4.2.99.10), encoded by ssob:DK181_04215 or mbry:B1812_01580.
- L-Cysteine + O-Acetyl-L-homoserine → Acetate + H+ + Cystathionine in the cytosol. O-Acetyl-L-Homoserine Succinate-Lyase (Adding Cysteine) (EC 2.5.1.48), encoded by ssob:DK181_08610.
- L-Cysteine + O-Succinyl-L-homoserine → Succinate + H+ + (2R)-2-azaniumyl-4-{[(2R)-2-azaniumyl-2-carboxylatoethyl]sulfanyl}butanoate in the cytosol. O-Succinylhomoserine (Thiol)-Lyase (EC 2.5.1.48, 4.2.99.9), encoded by ssob:DK181_08610.
- (2R)-2-azaniumyl-4-{[(2R)-2-azaniumyl-2-carboxylatoethyl]sulfanyl}butanoate + H2O → NH3 + Pyruvate + Homocysteine in the cytosol. Beta-cystathionase (EC 4.4.1.8), encoded by ssob:DK181_08605.
- Succinyl-CoA + L-Homoserine → CoA + O-Succinyl-L-homoserine in the cytosol. Homoserine O-Succinyltransferase (EC 2.3.1.46), encoded by ssob:DK181_04230.
- O-Succinyl-L-homoserine + H2O → NH3 + Succinate + H+ + 2-Oxobutyrate in the cytosol. METBALT-RXN (EC 2.5.1.48, 4.3.1.-), encoded by ssob:DK181_08610.
- Acetyl-CoA + L-Homoserine → CoA + O-Acetyl-L-homoserine in the cytosol. Acetyl-CoA:L-homoserine O-acetyltransferase (EC 2.3.1.31), encoded by ssob:DK181_04230.